One subsystem of Model Exported from COBRA Toolbox (Ampholyt/ppa-yli-comparison), a genome-scale metabolic model of Yarrowia lipolytica CLIB122: 14 reactions and 10 genes.

- 2 H + 5 amino 1 5 phospho D ribosyl imidazole → Phosphate + 4 Amino 5 hydroxymethyl 2 methylpyrimidine + Glycolaldehyde in the cytoplasm. 4 amino 5 hydroxymethyl 2 methylpyrimidine synthetase, no gene assigned.
- ATP + 4 Amino 5 hydroxymethyl 2 methylpyrimidine → H + ADP + 4 Amino 2 methyl 5 phosphomethylpyrimidine in the cytoplasm. hydroxymethylpyrimidine kinase ATP (EC 2.7.1.49), encoded by COBRAProtein360 [YALI0E04224g].
- ATP + 4 Amino 2 methyl 5 phosphomethylpyrimidine → ADP + 2 Methyl 4 amino 5 hydroxymethylpyrimidine diphosphate in the cytoplasm. phosphomethylpyrimidine kinase (EC 2.7.4.7), encoded by COBRAProtein360 [YALI0E04224g].
- H + 4 Methyl 5 2 phosphoethyl thiazole + 2 Methyl 4 amino 5 hydroxymethylpyrimidine diphosphate → Diphosphate + Thiamin_monophosphate in the cytoplasm. thiamine phosphate diphosphorylase (EC 2.5.1.3), encoded by COBRAProtein199 [YALI0C15554g].
- H2O + Thiamin_monophosphate → Phosphate + Thiamin in the cytoplasm. thiamin phosphatase (EC 3.1.3.2), no gene assigned.
- ATP + Thiamin → H + AMP + Thiamine_diphosphate in the cytoplasm. thiamine diphosphokinase (EC 2.7.6.2), encoded by COBRAProtein451 [YALI0E21351g].
- ATP + Thiamine_diphosphate → ADP + Thiamin_triphosphate in the cytoplasm. thiamine diphosphate kinase (EC 2.7.4.15, 2.7.6.2), encoded by COBRAProtein451 [YALI0E21351g].
- ATP + Thiamin_monophosphate ⇌ ADP + Thiamine_diphosphate in the cytoplasm. thiamine phosphate kinase, no gene assigned.
- H2O + Thiamin → H + 4 Amino 5 hydroxymethyl 2 methylpyrimidine + 4 Methyl 5 2 hydroxyethyl thiazole in the cytoplasm. thiaminase (EC 3.5.99.2), no gene assigned.
- ATP + 4 Methyl 5 2 hydroxyethyl thiazole → H + ADP + 4 Methyl 5 2 phosphoethyl thiazole in the cytoplasm. hydroxyethylthiazole kinase (EC 2.7.1.50), encoded by COBRAProtein199 [YALI0C15554g].
- 2 H2O + Thiamine_diphosphate → H + 2 Phosphate + Thiamin in the extracellular. thiamin diphosphatase extracellular (EC 3.1.3.2), encoded by COBRAProtein30 [YALI0A12573g] and COBRAProtein468 [YALI0E27093g] and COBRAProtein491 [YALI0E32681g] and COBRAProtein506 [YALI0E35222g] and COBRAProtein603 [YALI0F23067g] and COBRAProtein618 [YALI0F25773g].
- H2O + Thiamin_monophosphate → Phosphate + Thiamin in the extracellular. thiamin phosphatase extracellular (EC 3.1.3.2), encoded by COBRAProtein30 [YALI0A12573g] and COBRAProtein468 [YALI0E27093g] and COBRAProtein491 [YALI0E32681g] and COBRAProtein506 [YALI0E35222g] and COBRAProtein603 [YALI0F23067g] and COBRAProtein618 [YALI0F25773g].
- H + Glycine + O Acetyl L homoserine + L_Cysteine + D Xylulose 5 phosphate → 3 H2O + CO2 + 4_Aminobutanoate + Acetate + Pyruvate + Ammonium + 4 Methyl 5 2 phosphoethyl thiazole in the cytoplasm. thiazole phosphate synthesis xylulose 5 phosphate yeast specific, no gene assigned.
- H + Glycine + O Acetyl L homoserine + alpha D Ribose 5 phosphate + L_Cysteine → 3 H2O + CO2 + 4_Aminobutanoate + Acetate + Pyruvate + Ammonium + 4 Methyl 5 2 phosphoethyl thiazole in the cytoplasm. thiazole phosphate synthesis ribose 5 phosphate yeast specifc, encoded by COBRAProtein18 [YALI0A09768g].

Subsystem: Thiamine Metabolism